AGORA 1.03 Corynebacterium ammoniagenes DSM 20306: Methionine and cysteine metabolism
Organism: Corynebacterium ammoniagenes DSM 20306
24 reactions and 17 genes.

- 5 Methyltetrahydropteroyltri L glutamate + S-Adenosyl-L-homocysteine + H+ <-> S-Adenosyl-L-methionine + Tetrahydropteroyltri L glutamate in the cytosol. Methyltransferase, encoded by g.2775.peg.2222.
- S-Adenosyl-L-homocysteine + H2O <-> Adenine + S-Ribosyl-L-homocysteine in the cytosol. S-adenosylhomocysteine nucleosidase reversible (EC 3.2.2.9), encoded by g.2775.peg.600 and g.2775.peg.600.
- S-Ribosyl-L-homocysteine -> 4,5-dihydroxy-2,3-pentanedione + L-homocysteine in the cytosol. S-ribosylhomocysteine cleavage enzyme (EC 4.4.1.21), encoded by g.2775.peg.277.
- O-Acetyl-L-homoserine + Reduced thioredoxin + thiosulfate(2-) <-> acetate + H+ + L-homocysteine + Sulfite + Oxidized thioredoxin in the cytosol. O-Acetyl-L-homoserine acetate-lyase, encoded by 649754.3.peg.2422.
- O-Acetyl-L-serine + Reduced thioredoxin + thiosulfate(2-) <-> acetate + L-cysteine + H+ + Sulfite + Oxidized thioredoxin in the cytosol. cysteine synthase (Thiosulfate), encoded by 649754.3.peg.1300.
- L-cysteine + H2O -> Hydrogen sulfide + Ammonium + pyruvate in the cytosol. Cysteine Desulfhydrase (EC 4.4.1.1, 4.4.1.28, 4.4.1.8), encoded by g.2775.peg.85.
- O-Acetyl-L-homoserine + Hydrogen sulfide -> acetate + H+ + L-homocysteine in the cytosol. O-acetylhomoserine (thiol)-lyase (EC 2.5.1.49), encoded by 649754.3.peg.2422.
- 5-Methyltetrahydrofolate + L-homocysteine -> H+ + L-methionine + 5,6,7,8-Tetrahydrofolate in the cytosol. Methionine Synthase (EC 2.1.1.13), no gene assigned.
- ATP + H2O + L-methionine -> S-Adenosyl-L-methionine + phosphate + Diphosphate in the cytosol. Methionine Adenosyltransferase (EC 2.5.1.6), encoded by g.2775.peg.1763.
- 5 Methyltetrahydropteroyltri L glutamate + L-homocysteine -> L-methionine + Tetrahydropteroyltri L glutamate in the cytosol. 5 methyltetrahydropteroyltriglutamate homocysteine S methyltransferase, encoded by 649754.3.peg.836.
- O-Acetyl-L-serine + Hydrogen sulfide -> acetate + L-cysteine + H+ in the cytosol. cysteine synthase (EC 2.5.1.47, 2.5.1.65), encoded by 649754.3.peg.1300.
- O-Acetyl-L-homoserine + L-cysteine -> acetate + L-cystathionine + H+ in the cytosol. O-Acetyl-L-homoserine succinate-lyase (adding cysteine) (EC 2.5.1.48), no gene assigned.
- L-cystathionine + H2O -> 2-Oxobutanoate + L-cysteine + Ammonium in the cytosol. Cystathionine G-Lyase (EC 4.4.1.1), encoded by g.2775.peg.85.
- H2O + O-Succinyl-L-homoserine <-> 2-Oxobutanoate + H+ + Ammonium + Succinate in the cytosol. O-succinylhomoserine lyase (elimination), reversible (EC 2.5.1.48, 4.2.99.9, 4.3.1), no gene assigned.
- L-cysteine + O-Succinyl-L-homoserine <-> L-cystathionine + H+ + Succinate in the cytosol. O-succinylhomoserine lyase reversible, no gene assigned.
- L-cystathionine + H2O -> L-homocysteine + Ammonium + pyruvate in the cytosol. cystathionine b-lyase (EC 4.4.1.8), encoded by 649754.3.peg.2208.
- Hydrogen sulfide + O-Succinyl-L-homoserine -> H+ + L-homocysteine + Succinate in the cytosol. O-succinylhomoserine lyase (H2S), irreversible (EC 2.5.1.-, 2.5.1.48), encoded by g.2775.peg.1151.
- Acetyl-CoA + L-homoserine <-> O-Acetyl-L-homoserine + CoA in the cytosol. homoserine O-trans-acetylase (EC 2.3.1.31), encoded by 649754.3.peg.2423.
- L-homoserine + Succinyl-CoA -> CoA + O-Succinyl-L-homoserine in the cytosol. homoserine O-succinyltransferase (EC 2.3.1.46), no gene assigned.
- 3-Mercaptolactate + NAD+ <-> H+ + 3-mercaptopyruvate + NADH in the cytosol. 3-Mercaptolactate:NAD+ Oxidoreductase, encoded by g.2775.peg.836 or g.2775.peg.2101.
- hydrogen cyanide + 3-mercaptopyruvate -> H+ + pyruvate + thiocyanate in the cytosol. 3-Mercaptopyruvate Sulfurtransferase (EC 2.8.1.2), encoded by g.2775.peg.2023.
- Phosphoadenosine phosphosulfate + Reduced thioredoxin -> 2 H+ + adenosine 3,5-bismonophosphate(4-) + Sulfite + Oxidized thioredoxin in the cytosol. RE3009C, encoded by g.2775.peg.936 and g.2775.peg.936.
- Acetyl-CoA + L-serine -> O-Acetyl-L-serine + CoA in the cytosol. Serine acetyltransferase (EC 2.3.1.30), encoded by 649754.3.peg.1301.
- L-serine -> Ammonium + pyruvate in the cytosol. L-Serine Ammonia-Lyase Ec:4.3.1.17, encoded by g.2775.peg.1147 and g.2775.peg.1147.

Genes: g.2775.peg.2222, g.2775.peg.600, 649754.3.peg.2422, g.2775.peg.85, 649754.3.peg.1300, 649754.3.peg.2208, 649754.3.peg.2423, g.2775.peg.836, g.2775.peg.2101, g.2775.peg.2023, g.2775.peg.1763, 649754.3.peg.836, g.2775.peg.936, g.2775.peg.277, 649754.3.peg.1301, g.2775.peg.1151, g.2775.peg.1147